Nucleotide sugar metabolism in Escherichia coli E110019
Subsystem of AGORA2 Escherichia coli E110019, a genome-scale metabolic model of Escherichia coli E110019, version 2.01. It holds 6 reactions and 10 genes.

1. GTP:alpha-D-glucose-1-phosphate guanylyltransferase
   D-Glucose 1-phosphate + GTP + H+ -> GDP-glucose + Diphosphate  (cytosol)
   Genes: ECE110019_RS20875 or WP_000011590.1

2. CDP-3,6-dideoxy-D-glucose 2-epimerase
   CDP-3,6-dideoxy-D-glucose <-> CDP-3,6-dideoxy-D-mannose  (cytosol)
   Genes: ECE110019_RS22565

3. ADP:glucose-1-phosphate adenylyltransferase
   ADP + D-Glucose 1-phosphate + H+ <-> ADP alpha-D-glucoside(2-) + phosphate  (cytosol)
   Genes: WP_001090345.1

4. Glucose-1-Phosphate Thymidylyltransferase, EC 2.7.7.24
   dTTP + D-Glucose 1-phosphate + H+ -> dTDP-glucose(2-) + Diphosphate  (cytosol)
   Genes: ECE110019_RS09430 or ECE110019_RS22580
   MetaNetX MNXR69063

5. DTDPglucose 4, 6-Dehydratase, EC 4.2.1.46
   dTDP-glucose(2-) -> dTDP-4-dehydro-6-deoxy-alpha-D-glucose(2-) + H2O  (cytosol)
   Genes: WP_001226588.1 or ECE110019_RS22575
   MetaNetX MNXR5009

6. ATP:D-ribose-5-phosphate 1-phosphotransferase
   ATP + alpha-D-Ribose 5-phosphate <-> ADP + H+ + D-Ribose 1,5-bisphosphate  (cytosol)
   Genes: ECE110019_RS16500 or WP_000068079.1